Rpom_0 (C-CoMP-STC/rpom-fba): chlorosalicylate degradation
Organism: an organism or community that the file does not name
4 reactions and 3 genes.
The model file names no subsystems; reactions are grouped by the subsystem or pathway that their identifiers have in BiGG, VMH, KEGG or MetaCyc, so a group may be only a fragment of its pathway.

- (2R)-2-chloro-2,5-dihydro-5-oxofuran-2-acetate => CO2 + chloride + protoanemonin in the cytosol. RXN-9869, encoded by x(957).
- 4-chlorosalicylate + NADH + oxygen + 2 H+ => CO2 + 4-chlorocatechol + NAD+ + H2O in the cytosol. 4-chlorosalicylate hydroxylase (EC 1.14.13.1), encoded by x(1120).
- (2R)-2-chloro-2,5-dihydro-5-oxofuran-2-acetate + H2O => chloride + 2-maleylacetate + 2 H+ in the cytosol. RXN-9913, no gene assigned.
- 5-chlorosalicylate + NADH + oxygen + 2 H+ => CO2 + 4-chlorocatechol + NAD+ + H2O in the cytosol. 5-chlorosalicylate 1-monooxygenase (EC 1.14.13.1), encoded by x(1120).

Genes: x, 957, 1120